Transport in Ardenticatena maritima 110S
Subsystem of EMBL GEMs Ardenticatena maritima 110S, a genome-scale metabolic model of Ardenticatena maritima 110S. It holds 65 reactions and 28 genes.
The model file names no subsystems; reactions are grouped by the subsystem or pathway that their identifiers have in BiGG, VMH, KEGG or MetaCyc, so a group may be only a fragment of its pathway.

- H+ [extracellular space] + 2-Phosphoglycolate [extracellular space] ⇌ 2-Phosphoglycolate [cytosol] + H+ [cytosol]. 2 Phosphoglycolate transport inout via proton symport, no gene assigned.
- ATP [cytosol] + H2O [cytosol] + L-Alanine [extracellular space] → ADP [cytosol] + L-Alanine [cytosol] + H+ [cytosol] + Phosphate [cytosol]. L-alanine transport via ABC system, encoded by WP_054491988.1 and WP_054493391.1 and WP_054493394.1 and WP_054493402.1 and WP_082374320.1.
- L-Arabinose [extracellular space] + H+ [extracellular space] ⇌ L-Arabinose [cytosol] + H+ [cytosol]. L-arabinose transport via proton symport, no gene assigned.
- Beta-Alanine [extracellular space] + H+ [extracellular space] → Beta-Alanine [cytosol] + H+ [cytosol]. Beta Alanine transport in via proton symport, no gene assigned.
- ATP [cytosol] + H2O [cytosol] + Butanesulfonate [extracellular space] → ADP [cytosol] + H+ [cytosol] + Phosphate [cytosol] + Butanesulfonate [cytosol]. Butanesulfonate transport via ABC system, no gene assigned.
- ATP [cytosol] + Calcium [cytosol] + H2O [cytosol] → ADP [cytosol] + H+ [cytosol] + Phosphate [cytosol] + Calcium [extracellular space]. Calcium efflux  via ABC system (EC 3.6.3, 3.6.3.8), encoded by WP_054492322.1.
- ATP [cytosol] + H2O [cytosol] + Cellulose (n=6 repeating units) [extracellular space] → ADP [cytosol] + H+ [cytosol] + Phosphate [cytosol] + Cellulose (n=6 repeating units) [cytosol]. Oligo-cellulose (6) transport via ABC system, no gene assigned.
- ATP [cytosol] + H2O [cytosol] + Choline sulfate [extracellular space] → ADP [cytosol] + H+ [cytosol] + Phosphate [cytosol] + Choline sulfate [cytosol]. Choline sulfate transport in via ABC system, no gene assigned.
- Citrate [extracellular space] + Co2+ [extracellular space] + H+ [extracellular space] → Citrate [cytosol] + Co2+ [cytosol] + H+ [cytosol]. Citrate transport in via Co complex, no gene assigned.
- H+ [cytosol] + 2 Chloride [extracellular space] ⇌ 2 Chloride [cytosol] + H+ [extracellular space]. Chloride transport via proton antiport (2:1) (periplasm), no gene assigned.
- CoA [extracellular space] ⇌ CoA [cytosol]. COAt, no gene assigned.
- ATP [cytosol] + Cu2+ [cytosol] + H2O [cytosol] → ADP [cytosol] + H+ [cytosol] + Phosphate [cytosol] + Cu2+ [extracellular space]. Copper export via ATPase (EC 3.6.3.4), encoded by WP_054491996.1 or WP_082373898.1.
- ATP [cytosol] + H2O [cytosol] + Cys-Gly [extracellular space] → ADP [cytosol] + Cys-Gly [cytosol] + H+ [cytosol] + Phosphate [cytosol]. Dipeptide transport via ABC system  cgly, no gene assigned.
- H+ [extracellular space] + D-Serine [extracellular space] ⇌ H+ [cytosol] + D-Serine [cytosol]. D-serine transport via proton symport, no gene assigned.
- DTMP [extracellular space] + H+ [extracellular space] ⇌ DTMP [cytosol] + H+ [cytosol]. DTMP transport inout via proton symport, no gene assigned.
- 1-deoxy-D-xylulose [extracellular space] ⇌ 1-deoxy-D-xylulose [periplasm]. 1-deoxy-d-xyluose transport, no gene assigned.
- ATP [cytosol] + H2O [cytosol] + Fe2+ [extracellular space] → ADP [cytosol] + Fe2+ [cytosol] + H+ [cytosol] + Phosphate [cytosol]. Iron (II) transport via ABC system, no gene assigned.
- Fe3+ [extracellular space] → Fe3+ [cytosol]. Ferric iron uptake, plasma membrane, no gene assigned.
- ATP [cytosol] + H2O [cytosol] + D-Galactose [extracellular space] → ADP [cytosol] + D-Galactose [cytosol] + H+ [cytosol] + Phosphate [cytosol]. D-galactose transport via ABC system (EC 3.6.3.17), encoded by WP_054493179.1 and WP_054493180.1 and WP_082374274.1.
- ATP [cytosol] + H2O [cytosol] + D-Glucose [extracellular space] → ADP [cytosol] + D-Glucose [cytosol] + H+ [cytosol] + Phosphate [cytosol]. D-glucose transport via ABC system (EC 3.6.3.17), encoded by WP_054493179.1 and WP_054493180.1 and WP_082374274.1.
- ATP [cytosol] + H2O [cytosol] + L-Glutamine [extracellular space] → ADP [cytosol] + L-Glutamine [cytosol] + H+ [cytosol] + Phosphate [cytosol]. L-glutamine transport via ABC system (EC 3.6.3.21), encoded by WP_054491550.1 and WP_054492968.1 and WP_054493097.1.
- ATP [cytosol] + H2O [cytosol] + L-Glutamate [extracellular space] → ADP [cytosol] + L-Glutamate [cytosol] + H+ [cytosol] + Phosphate [cytosol]. L-glutamate transport via ABC system (EC 3.6.3.21), encoded by WP_054492469.1 and WP_054493097.1.
- ATP [cytosol] + H2O [cytosol] + Beta-1,3/1,4-glucan (Barley, n=6, Glc beta1->3,4 Glc) [extracellular space] → ADP [cytosol] + H+ [cytosol] + Phosphate [cytosol] + Beta-1,3/1,4-glucan (Barley, n=6, Glc beta1->3,4 Glc) [cytosol]. Glucan transport via ATP transporter, no gene assigned.
- ATP [cytosol] + H2O [cytosol] + Beta-1,3/1,4-glucan (Barley, n=4, Glc beta1->3,4 Glc) [extracellular space] → ADP [cytosol] + H+ [cytosol] + Phosphate [cytosol] + Beta-1,3/1,4-glucan (Barley, n=4, Glc beta1->3,4 Glc) [cytosol]. Glucan transport via ATP transporter, no gene assigned.
- Glycine betaine [extracellular space] + H+ [extracellular space] ⇌ Glycine betaine [cytosol] + H+ [cytosol]. Glycine betaine transport via proton symport, reversible, no gene assigned.
- Phosphate [cytosol] + Glycerol 3-phosphate [extracellular space] → Glycerol 3-phosphate [cytosol] + Phosphate [extracellular space]. Glycerol-3-phosphate : phosphate antiporter, no gene assigned.
- Glycerol [extracellular space] → Glycerol [cytosol]. Glycerol transport via uniport (facilitated diffusion), encoded by WP_054494406.1.
- GMP [extracellular space] + H+ [extracellular space] ⇌ GMP [cytosol] + H+ [cytosol]. GMP transport inout via proton symport, no gene assigned.
- H+ [periplasm] + Hexadecanoate (n-C16:0) [periplasm] → H+ [cytosol] + Hexadecanoate (n-C16:0) [cytosol]. Hexadecanoate transport via proton symport, encoded by WP_054491700.1.
- ATP [cytosol] + H2O [cytosol] + Hexanesulfonate [extracellular space] → ADP [cytosol] + H+ [cytosol] + Phosphate [cytosol] + Hexanesulfonate [cytosol]. Hexanesulfonate transport via ABC system, no gene assigned.
- Hg2+ [extracellular space] ⇌ Hg2+ [cytosol]. Mercury transport, encoded by WP_054492455.1.
- H+ [extracellular space] + 4-Hydroxyphenylacetate [extracellular space] ⇌ H+ [cytosol] + 4-Hydroxyphenylacetate [cytosol]. Ydroxyphenylacetate transport in via proton symporter, no gene assigned.
- Indole 3 acetaldehyde [cytosol] ⇌ Indole 3 acetaldehyde [extracellular space]. Indoleacetaldehyde transport  extracellular, no gene assigned.
- ATP [cytosol] + H2O [cytosol] + L-Isoleucine [extracellular space] → ADP [cytosol] + H+ [cytosol] + L-Isoleucine [cytosol] + Phosphate [cytosol]. L-isoleucine transport via ABC system, encoded by WP_054491988.1 and WP_054493391.1 and WP_054493394.1 and WP_054493402.1 and WP_082374320.1.
- H+ [extracellular space] + Myo-Inositol [extracellular space] ⇌ H+ [cytosol] + Myo-Inositol [cytosol]. Inositol transport in via proton symport, no gene assigned.
- Phosphoenolpyruvate [cytosol] + Lactose [extracellular space] → Pyruvate [cytosol] + Lactose-6-phosphate [cytosol]. Lactose transport via PEP:Pyr PTS, no gene assigned.
- ATP [cytosol] + H2O [cytosol] + L-Leucine [extracellular space] → ADP [cytosol] + H+ [cytosol] + L-Leucine [cytosol] + Phosphate [cytosol]. L-leucine transport via ABC system, encoded by WP_054491988.1 and WP_054493391.1 and WP_054493394.1 and WP_054493402.1 and WP_082374320.1.
- H+ [extracellular space] + L-Leucine [extracellular space] ⇌ H+ [cytosol] + L-Leucine [cytosol]. L leucine reversible transport via proton symport, no gene assigned.
- L-Leucine [periplasm] + Sodium [periplasm] ⇌ L-Leucine [cytosol] + Sodium [cytosol]. L-leucine transport in via sodium symport, no gene assigned.
- ATP [cytosol] + H2O [cytosol] + Laminaribiose [extracellular space] → ADP [cytosol] + H+ [cytosol] + Phosphate [cytosol] + Laminaribiose [cytosol]. Laminoribiose transport via ABC-transporter, encoded by WP_054493179.1 and WP_054493180.1 and WP_082374274.1.
- L-Lysine [cytosol] + H+ [extracellular space] → H+ [cytosol] + L-Lysine [extracellular space]. L lysine transport out via proton antiport reversible, encoded by WP_054491548.1.
- ATP [cytosol] + H2O [cytosol] + Maltose [extracellular space] → ADP [cytosol] + H+ [cytosol] + Maltose [cytosol] + Phosphate [cytosol]. Maltose transport via ABC system (EC 3.6.3.19), encoded by WP_054493179.1 and WP_054493180.1 and WP_082374274.1.
- ATP [cytosol] + H2O [cytosol] + Maltotriose [extracellular space] → ADP [cytosol] + H+ [cytosol] + Maltotriose [cytosol] + Phosphate [cytosol]. Maltotriose transport via ABC system (EC 3.6.3), encoded by WP_054493179.1 and WP_054493180.1 and WP_082374274.1.
- ATP [cytosol] + H2O [cytosol] + Mannotetraose [extracellular space] → ADP [cytosol] + H+ [cytosol] + Phosphate [cytosol] + Mannotetraose [cytosol]. Mannotetraose transport via ABC transporter, no gene assigned.
- ATP [cytosol] + H2O [cytosol] + Melibiose [extracellular space] → ADP [cytosol] + H+ [cytosol] + Melibiose [cytosol] + Phosphate [cytosol]. Melibiose transport via ABC system (import), encoded by WP_054493179.1 and WP_054493180.1 and WP_082374274.1.
- Magnesium [extracellular space] → Magnesium [cytosol]. Magnesium transport in/out via permease (no H+), encoded by WP_054492898.1 or WP_054493985.1.
- ATP [cytosol] + H2O [cytosol] + Mn2+ [extracellular space] → ADP [cytosol] + H+ [cytosol] + Mn2+ [cytosol] + Phosphate [cytosol]. Manganese transport via ABC system (EC 3.6.3.35), encoded by WP_054493146.1 and WP_054493938.1 and WP_054493939.1 and WP_054493940.1.
- ATP [cytosol] + H2O [cytosol] + Molybdate [extracellular space] → ADP [cytosol] + H+ [cytosol] + Molybdate [cytosol] + Phosphate [cytosol]. Molybdate transport via ABC system (EC 3.6.3.29), no gene assigned.
- H+ [extracellular space] + Nitrate [extracellular space] → H+ [cytosol] + Nitrate [cytosol]. Nitrate transport in via proton symport, no gene assigned.
- H+ [periplasm] + Undecaprenyl diphosphate galactose-rhamnose-mannose-abequose-acetyl [cytosol] → H+ [cytosol] + Undecaprenyl diphosphate galactose-rhamnose-mannose-abequose-acetyl [periplasm]. O-antigen unit (O5) translocase, no gene assigned.
- Undecaprenyl diphosphate galactose-rhamnose-mannose-abequose-acetyl [periplasm] → Undecaprenyl diphosphate galactose-rhamnose-mannose-abequose-acetyl [extracellular space]. O-antigen unit (O5) translocase, no gene assigned.
- H+ [periplasm] + Octadecanoate (n-C18:0) [periplasm] → H+ [cytosol] + Octadecanoate (n-C18:0) [cytosol]. Octadecanoate transport via proton symport, no gene assigned.
- H+ [periplasm] + Octadecenoate (n-C18:1) [periplasm] → H+ [cytosol] + Octadecenoate (n-C18:1) [cytosol]. Octadecenoate transport via proton symport, no gene assigned.
- H+ [extracellular space] + Phenylacetic acid [extracellular space] ⇌ H+ [cytosol] + Phenylacetic acid [cytosol]. PACt2r, no gene assigned.
- Phthiocerol dimycocerosate A (Mtb) [cytosol] → Phthiocerol dimycocerosate A (Mtb) [extracellular space]. Pdima translocase, no gene assigned.
- ATP [cytosol] + H2O [cytosol] + Phosphate [extracellular space] → ADP [cytosol] + H+ [cytosol] + 2 Phosphate [cytosol]. Phosphate transport via ABC system (EC 3.6.3.27), encoded by WP_054494026.1.
- H+ [extracellular space] + Sulfate [extracellular space] → H+ [cytosol] + Sulfate [cytosol]. Sulfate transport in via proton symport, encoded by WP_054491757.1 or WP_054493660.1.
- Sulfur [extracellular space] ⇌ Sulfur [cytosol]. Sulfur diffusion, spontaneous (no gene).
- ATP [cytosol] + H2O [cytosol] + Taurine [extracellular space] → ADP [cytosol] + H+ [cytosol] + Phosphate [cytosol] + Taurine [cytosol]. Taurine transport via ABC system (EC 3.6.3.36), no gene assigned.
- H+ [extracellular space] + UMP [extracellular space] ⇌ H+ [cytosol] + UMP [cytosol]. UMP transport in via proton symport, no gene assigned.
- H+ [extracellular space] + Urate [extracellular space] ⇌ H+ [cytosol] + Urate [cytosol]. Urate permease, no gene assigned.
- ATP [cytosol] + H2O [cytosol] + L-Valine [extracellular space] → ADP [cytosol] + H+ [cytosol] + Phosphate [cytosol] + L-Valine [cytosol]. L-valine transport via ABC system, encoded by WP_054491988.1 and WP_054493391.1 and WP_054493394.1 and WP_054493402.1 and WP_082374320.1.
- ATP [cytosol] + H2O [cytosol] + Xylotriose [extracellular space] → ADP [cytosol] + H+ [cytosol] + Phosphate [cytosol] + Xylotriose [cytosol]. Xylotriose ABC transport, no gene assigned.
- ATP [cytosol] + H2O [cytosol] + Xylan (4 backbone units, 1 glcur side chain) [extracellular space] → ADP [cytosol] + H+ [cytosol] + Phosphate [cytosol] + Xylan (4 backbone units, 1 glcur side chain) [cytosol]. Oligo-xylan ABC transport, no gene assigned.
- ATP [cytosol] + H2O [cytosol] + Xylobiose [extracellular space] → ADP [cytosol] + H+ [cytosol] + Phosphate [cytosol] + Xylobiose [cytosol]. Xylobiose ABC transport, no gene assigned.

Genes: WP_054491988.1, WP_054493391.1, WP_054493394.1, WP_054493402.1, WP_082374320.1, WP_054492322.1, WP_054491996.1, WP_082373898.1, WP_054493179.1, WP_054493180.1, WP_082374274.1, WP_054491550.1, WP_054492968.1, WP_054493097.1, WP_054492469.1, WP_054494406.1, WP_054491700.1, WP_054492455.1, WP_054491548.1, WP_054492898.1, WP_054493985.1, WP_054493146.1, WP_054493938.1, WP_054493939.1, WP_054493940.1, WP_054494026.1, WP_054491757.1, WP_054493660.1